O-Antigen repeat unit biosynthesis - Mycobacterium tuberculosis H37Ra
KEGG pathway mra00542
Organism: Mycobacterium tuberculosis H37Ra (Prokaryotes > Bacteria > Actinomycetota > Mycobacterium)
Derived from the reference map by orthology, which does not show that the pathway is active here.
Class: Metabolism > Glycan biosynthesis and metabolism

Genes:
  rfe (MRA_1310): undecaprenyl-phosphate alpha-N-acetylglucosaminyltransferase [K02851; EC 2.7.8.33, 2.7.8.35]
